One subsystem of AGORA2 Lysinibacillus sphaericus OT4b 31, a genome-scale metabolic model of Lysinibacillus sphaericus OT4b 31, version 2.01: 5 reactions and 4 genes.
Reactions are grouped by the subsystem they have in other AGORA2 strains.

1. Propanoate:CoA ligase (AMP-forming) irreversible
   ATP + proton + Propionate → Propinol adenylate + Diphosphate  (cytoplasm)
   Genes: H131_RS16205

2. Propinol Adenylate:Coa Ligase (AMP-Forming) Ec:6.2.1.17 Ec:6.2.1.1
   Propinol adenylate + Coenzyme A ⇌ AMP + proton + Propanoyl-CoA  (cytoplasm)
   Genes: H131_RS16205
   MetaNetX MNXR5630

3. ATP:(R)-Glycerate 3-Phosphotransferase Ec:2.7.1.31
   ATP + D-glycerate → 3-Phospho-D-glycerate + ADP + proton  (cytoplasm)
   Genes: H131_RS01755 or WP_010857325.1
   MetaNetX MNXR2756

4. Isocitrate:NADP+ Oxidoreductase (Decarboxylating) Ec:1.1.1.42
   Isocitrate + Nicotinamide adenine dinucleotide phosphate ⇌ oxalatosuccinate(3-) + proton + Nicotinamide adenine dinucleotide phosphate - reduced  (cytoplasm)
   Genes: H131_RS15985
   KEGG R01899; MetaNetX MNXR105340

5. Oxalosuccinate:NADP+ Oxidoreductase (Decarboxylating) Ec:1.1.1.42
   oxalatosuccinate(3-) + proton → 2-Oxoglutarate + Carbon dioxide  (cytoplasm)
   Genes: H131_RS15985
   KEGG R00268; MetaNetX MNXR105305

Genes: H131_RS15985, H131_RS16205, H131_RS01755, WP_010857325.1

Subsystem: Unassigned